One subsystem of RA10 (SystemsBioinformatics/pub-data), a genome-scale metabolic model of Pseudomonas putida KT2440: 4 reactions and 7 genes.

reaction | equation | compartment | EC | gene rule | PMID
5,10-methenyl-tetrahydropteroyl-[gamma-Glu] 5-hydrolase (decyclizing);methenyl tetrahydrofolate cyclohydrolase;5,10-methenyltetrahydrofolate 5-hydrolase (decyclizing);methenyltetrahydrofolate cyclohydrolase | 5-10-METHENYL-THF-GLU-N + H2O <=> FORMYL-THF-GLU-N + H+ | system | 3.5.4.9 | PP_1945 or PP_2265 | -
formyltetrahydrofolate deformylase;10-formyltetrahydrofolate hydrolase | FORMYL-THF-GLU-N + H2O => formate + H+ + H4PteGlun | system | 3.5.1.10 | PP_0327 or PP_1367 or PP_1943 | -
acetate kinase | acetate + ATP <=> acetyl phosphate + ADP | system | 2.7.2.1 | PP_1457 | -
guanine deaminase | guanine + H+ + H2O => ammonium + xanthine | system | 3.5.4.3 | PP_4281 | -

Subsystem: purine nucleobases degradation I (anaerobic)